Pathway: O-Antigen nucleotide sugar biosynthesis - Lacticaseibacillus rhamnosus LOCK908
KEGG pathway lrc00541
Organism: Lacticaseibacillus rhamnosus LOCK908 (Prokaryotes > Bacteria > Bacilli > Lacticaseibacillus)
Genes are placed on KEGG's reference pathway by orthology. The organism may not use every step.
Class: Metabolism > Glycan biosynthesis and metabolism

[dTDP-L-Rha biosynthesis, Glc-1P => dTDP-L-Rha (module M00793, complete in this genome)]
(1) D-Glucose 1-phosphate => dTDP-glucose. dTTP + D-Glucose 1-phosphate <=> Diphosphate + dTDP-glucose (R02328, EC 2.7.7.24). Catalysed by glucose-1-phosphate thymidylyltransferase: LOCK908_2107.
(2) dTDP-glucose => dTDP-4-oxo-6-deoxy-D-glucose. dTDP-glucose <=> dTDP-4-oxo-6-deoxy-D-glucose + H2O (R06513, EC 4.2.1.46). Catalysed by dTDP-glucose 4,6-dehydratase: LOCK908_2105.
(3) dTDP-4-oxo-6-deoxy-D-glucose <=> dTDP-4-dehydro-beta-L-rhamnose (R06514, EC 5.1.3.13). Catalysed by dTDP-4-dehydrorhamnose 3,5-epimerase: LOCK908_0103, LOCK908_2106.
(4) dTDP-4-dehydro-beta-L-rhamnose => dTDP-L-rhamnose. dTDP-L-rhamnose + NADP+ <=> dTDP-4-dehydro-beta-L-rhamnose + NADPH + H+ (R02777, EC 1.1.1.133). Catalysed by dTDP-4-dehydrorhamnose reductase: LOCK908_2104.

[Further reactions]
* UDP-N-acetyl-alpha-D-glucosamine <=> UDP-N-acetyl-D-mannosamine (R00420, EC 5.1.3.14). Catalysed by UDP-N-acetylglucosamine 2-epimerase (non-hydrolysing): LOCK908_2066.
* D-Glucose 1-phosphate <=> UDP-glucose. UTP + D-Glucose 1-phosphate <=> Diphosphate + UDP-glucose (R00289, EC 2.7.7.9). Catalysed by UTP--glucose-1-phosphate uridylyltransferase: LOCK908_1154.
* N-Acetyl-alpha-D-glucosamine 1-phosphate => UDP-N-acetyl-alpha-D-glucosamine. UTP + N-Acetyl-alpha-D-glucosamine 1-phosphate <=> Diphosphate + UDP-N-acetyl-alpha-D-glucosamine (R00416, EC 2.7.7.23). Catalysed by bifunctional UDP-N-acetylglucosamine pyrophosphorylase / glucosamine-1-phosphate N-acetyltransferase: LOCK908_2644.

[Other genes on the map]
* LOCK908_0637: UDP-glucose 4-epimerase [K01784; EC 5.1.3.2]
* LOCK908_2071: UDP-glucose 4-epimerase [K01784; EC 5.1.3.2]
* LOCK908_0328: Mannose-6-phosphate isomerase [K01809; EC 5.3.1.8]

[Modules complete in this genome]
* dTDP-L-Rha biosynthesis, Glc-1P => dTDP-L-Rha (M00793)
